Path2Models BMID000000140289: Carbon fixation pathways in prokaryotes
Organism: Azoarcus sp. (strain BH72)
30 reactions and 77 genes.
The model assigns no subsystems; reactions are grouped by the KEGG pathway of their KEGG reaction, so a group may be only a fragment of its pathway. Arrows are two-way because the pipeline did not curate directions.

reaction | equation | compartment | EC | gene rule | PMID
MNXR4958_i: Succinate:CoA ligase (ADP-forming) | ADP + phosphate + succinyl-CoA(5-) ⇌ CoA + succinate(2-) + ATP | intracellular | 6.2.1.4, 6.2.1.5 | azo3332 or azo3333 | -
MNXR55430_i: Succinate:(acceptor) oxidoreductase | H(+) + succinate(2-) + FAD ⇌ H(+) + FADH2 + fumarate(2-) | intracellular | 1.3.5.1, 1.3.99.1 | azo1549 or azo1550 or azo1551 or azo1552 | -
MNXR2338_i: (S)-malate hydro-lyase (fumarate-forming) | H2O + fumarate(2-) ⇌ (S)-malate | intracellular | 4.2.1.2 | azo0698 or azo2415 or MetaCyc_GCO7_944_MONOMER or MetaCyc_GCO7_2661_MONOMER | -
MNXR3464_i: (S)-malate:NAD+ oxidoreductase | H(+) + NADH(2-) + oxaloacetate ⇌ NAD(+) + (S)-malate | intracellular | 1.1.1.299, 1.1.1.37, 1.1.1.38 | azo1547 or MetaCyc_GCO7_1793_MONOMER | -
MNXR14596_i: succinyl-CoA:malate CoA-transferase | succinyl-CoA(5-) + (S)-malate ⇌ (S)-malyl-CoA + succinate(2-) | intracellular | 2.8.3.- | azo3332 or azo3333 | -
MNXR7109_i: (3S)-3-carboxy-3-hydroxypropanoyl-CoA glyoxylate-lyase (acetyl-CoA-forming) | acetyl-CoA(4-) + glyoxylate ⇌ (S)-malyl-CoA | intracellular | 4.1.3.24 | - | -
MNXR2899_i: (S)-3-Hydroxybutanoyl-CoA:NAD+ oxidoreductase | H(+) + NADH(2-) + acetoacetyl-CoA(4-) ⇌ (S)-3-hydroxybutanoyl-CoA(4-) + NAD(+) | intracellular | 1.1.1.157, 1.1.1.211, 1.1.1.35 | azo0465 or azo0468 or azo0301 or azo1028 or azo3040 | -
MNXR1863_i: (S)-3-Hydroxybutanoyl-CoA hydro-lyase | H2O + crotonoyl-CoA(4-) ⇌ (S)-3-hydroxybutanoyl-CoA(4-) | intracellular | 4.2.1.-, 4.2.1.116, 4.2.1.17, 4.2.1.55 | azo0465 or azo0790 or azo1927 or azo3043 | -
MNXR3644_i: 5-methyltetrahydrofolate:NAD+ oxidoreductase | H(+) + NADH(2-) + (6R)-5,10-methylenetetrahydrofolate ⇌ 5-methyltetrahydrofolate(2-) + NAD(+) | intracellular | 1.5.1.20 | azo0584 | -
MNXR30609_i: isocitrate hydro-lyase (cis-aconitate-forming) | H2O + cis-aconitate(3-) ⇌ isocitrate(3-) | intracellular | 4.2.1.3 | azo1533 or azo1534 | -
MNXR31729_i: Isocitrate:NADP+ oxidoreductase (decarboxylating) | CO(2) + 2-oxoglutarate + NADPH ⇌ NADP(+) + isocitrate(3-) | intracellular | 1.1.1.42 | azo1146 or azo1147 | -
MNXR3642_i: 5,10-methylenetetrahydrofolate:NADP+ oxidoreductase | (6R)-5,10-methylenetetrahydrofolate + NADP(+) ⇌ (6R)-5,10-methenyltetrahydrofolate + NADPH | intracellular | 1.5.1.5 | azo1377 or MetaCyc_GCO7_1623_MONOMER | -
MNXR3641_i: 5,10-Methenyltetrahydrofolate 5-hydrolase (decyclizing) | H2O + (6R)-5,10-methenyltetrahydrofolate ⇌ H(+) + 10-formyltetrahydrofolate(2-) | intracellular | 3.5.4.9, 6.3.4.3 | azo1377 | -
MNXR2319_i: Formate:tetrahydrofolate ligase (ADP-forming) | ATP + formate + (6S)-5,6,7,8-tetrahydrofolate ⇌ 10-formyltetrahydrofolate(2-) + ADP + phosphate | intracellular | 3.5.4.9, 6.3.4.3 | azo1269 or azo2894 or azo3124 | -
MNXR6148_i: formate:NADP+ oxidoreductase | formate + NADP(+) ⇌ CO(2) + NADPH | intracellular | 1.2.1.2, 1.2.1.43 | azo3038 or azo3479 or azo3481 or azo3482 or MetaCyc_GCO7_3284_MONOMER | -
MNXR4381_i: phosphate:oxaloacetate carboxy-lyase (adding phosphate;phosphoenolpyruvate-forming) | H(+) + oxaloacetate + phosphate ⇌ CO(2) + H2O + phosphoenolpyruvate | intracellular | 4.1.1.31 | azo0992 or azo0820 | -
MNXR56605_i: pyruvate:ferredoxin 2-oxidoreductase (CoA-acetylating) | H(+) + CO(2) + reduced ferredoxin + acetyl-CoA(4-) ⇌ CoA + oxidized ferredoxin + pyruvate | intracellular | 1.2.7.-, 1.2.7.1 | azo1371 or azo1372 or azo1373 or azo1539 or azo1540 or azo1557 or azo3867 or azo3868 | -
MNXR3972_i: 2-oxoglutarate:ferredoxin oxidoreductase (decarboxylating) | 2 H(+) + CO(2) + 2 reduced ferredoxin + succinyl-CoA(5-) ⇌ CoA + 2 oxidized ferredoxin + 2-oxoglutarate | intracellular | 1.2.7.3 | azo1371 or azo1555 or azo1556 or azo1557 | -
MNXR4414_i: ATP:pyruvate,water phosphotransferase | H2O + pyruvate + ATP ⇌ 2 H(+) + AMP + phosphoenolpyruvate + phosphate | intracellular | 2.7.9.2 | azo2167 or azo2486 or azo2842 or MetaCyc_GCO7_2413_MONOMER or MetaCyc_GCO7_2732_MONOMER | -
MNXR4112_i: Pyruvate:carbon-dioxide ligase (ADP-forming) | pyruvate + ATP + bicarbonate ⇌ H(+) + oxaloacetate + ADP + phosphate | intracellular | 6.4.1.1 | - | -
MNXR389_i: acetyl-CoA:oxaloacetate C-acetyltransferase [(pro-S)-carboxymethyl-forming, ADP-phosphorylating] | CoA + citrate + ATP ⇌ acetyl-CoA(4-) + oxaloacetate + ADP + phosphate | intracellular | 2.3.3.8, 4.1.3.6 | azo1554 or azo1546 | -
MNXR453_i: Acetate:CoA ligase (AMP-forming) | diphosphate(3-) + AMP + acetyl-CoA(4-) ⇌ CoA + acetate + ATP | intracellular | 6.2.1.1 | azo2414 or MetaCyc_GCO7_2242_MONOMER or MetaCyc_GCO7_2395_MONOMER or MetaCyc_GCO7_2660_MONOMER or MetaCyc_GCO7_3692_MONOMER | -
MNXR390_i: ATP:acetate phosphotransferase | acetyl phosphate(2-) + ADP ⇌ acetate + ATP | intracellular | 2.7.2.1, 2.7.2.15 | azo3639 or MetaCyc_GCO7_3884_MONOMER | -
MNXR341_i: Acetyl-CoA:acetyl-CoA C-acetyltransferase | CoA + acetoacetyl-CoA(4-) ⇌ 2 acetyl-CoA(4-) | intracellular | 2.3.1.16, 2.3.1.9 | azo0393 or azo0464 or azo2172 or azo2497 | -
MNXR4502_i: acetyl-CoA:phosphate acetyltransferase | CoA + acetyl phosphate(2-) ⇌ acetyl-CoA(4-) + phosphate | intracellular | 2.3.1.8 | azo3638 or MetaCyc_GCO7_3883_MONOMER | -
MNXR358_i: Acetyl-CoA:carbon-dioxide ligase (ADP-forming) | H(+) + malonyl-CoA(5-) + ADP + phosphate ⇌ acetyl-CoA(4-) + ATP + bicarbonate | intracellular | 6.4.1.2 | azo0862 or azo0864 or azo0915 or azo1049 | -
MNXR4384_i: Propanoyl-CoA:carbon-dioxide ligase (ADP-forming) | H(+) + (S)-methylmalonyl-CoA(5-) + ADP + phosphate ⇌ ATP + bicarbonate + propionyl-CoA(4-) | intracellular | 6.4.1.3 | azo0687 or azo0688 | -
MNXR443_i: citrate hydro-lyase (cis-aconitate-forming) | H2O + cis-aconitate(3-) ⇌ citrate | intracellular | 4.2.1.3, 4.2.1.4 | azo1533 or azo1534 or MetaCyc_GCO7_1779_MONOMER or MetaCyc_GCO7_1780_MONOMER | -
MNXR3604_i: (R)-Methylmalonyl-CoA CoA-carbonylmutase | succinyl-CoA(5-) ⇌ (R)-methylmalonyl-CoA(5-) | intracellular | 5.4.99.2 | azo0685 or azo0696 | -
MNXR4458_i: 3-Hydroxypropionyl-CoA hydro-lyase | H2O + acryloyl-CoA(4-) ⇌ 3-hydroxypropanoyl-CoA(4-) | intracellular | 4.2.1.116, 4.2.1.17 | azo0465 or azo0790 or azo1927 or azo3043 | -